pentose phosphate pathway (partial) in Dorea formicigenerans ATCC 27755
Subsystem of Generated by homology with MetaCyc database (JunGeng/Microbiota-D3), a genome-scale metabolic model of Dorea formicigenerans ATCC 27755. It holds 3 reactions and 2 genes.

reaction | equation | compartment | EC | gene rule | PMID
ribulose-phosphate 3-epimerase;ribulose phosphate 3-epimerase;pentose-5-phosphate 3-epimerase | D-ribulose 5-phosphate <-> D-xylulose 5-phosphate | system | 5.1.3.1 | rpe [WP_005334337.1] | -
transketolase;D-fructose 6-phosphate:D-glyceraldehyde-3-phosphate glycolaldehydetransferase | D-erythrose 4-phosphate + D-xylulose 5-phosphate <-> beta-D-fructofuranose 6-phosphate + D-glyceraldehyde 3-phosphate | system | 2.2.1.1 | NQ560_RS04500 [WP_005335319.1] | -
transketolase;sedoheptulose-7-phosphate:D-glyceraldehyde-3-phosphate glycoaldehyde transferase | Sedoheptulose7-phosphate + D-glyceraldehyde 3-phosphate <-> ribose-5-phosphate + D-xylulose 5-phosphate | system | 2.2.1.1 | NQ560_RS04500 [WP_005335319.1] | -

Genes: NQ560_RS04500, rpe